One subsystem of Path2Models BMID000000141892, a genome-scale metabolic model of Buchnera aphidicola subsp. Acyrthosiphon pisum (strain Tuc7): 3 reactions and 1 gene.
The model assigns no subsystems; reactions are grouped by the KEGG pathway of their KEGG reaction, so a group may be only a fragment of its pathway. Arrows are two-way because the pipeline did not curate directions.

reaction | equation | compartment | EC | gene rule | PMID
L-tyrosine:2-oxoglutarate aminotransferase | 2-oxoglutarate + L-tyrosine zwitterion <=> 3-(4-hydroxyphenyl)pyruvate + L-glutamate | intracellular | 2.6.1.1, 2.6.1.5, 2.6.1.57, 2.6.1.9 | BUAPTUC7_100 | -
L-Tyrosine:oxygen oxidoreductase (deaminating) | H(+) + H2O + dioxygen + L-tyrosine zwitterion <=> H(+) + NH4(+) + 3-(4-hydroxyphenyl)pyruvate + hydrogen peroxide | intracellular | 1.4.3.2 | BUAPTUC7_100 | -
L-tyrosine:pyruvate aminotransferase | pyruvate + L-tyrosine zwitterion <=> 3-(4-hydroxyphenyl)pyruvate + L-alanine zwitterion | intracellular | 2.6.1.58 | BUAPTUC7_100 | -

Subsystem: Tyrosine metabolism